Tropane, piperidine and pyridine alkaloid biosynthesis in Haemophilus influenzae (strain 10810)
Subsystem of Path2Models BMID000000141564, a genome-scale metabolic model of Haemophilus influenzae (strain 10810). It holds 2 reactions and 5 genes.
The model assigns no subsystems; reactions are grouped by the KEGG pathway of their KEGG reaction, so a group may be only a fragment of its pathway. Arrows are two-way because the pipeline did not curate directions.

reaction | equation | compartment | EC | gene rule | PMID
MNXR32168_i: L-Phenylalanine:2-oxoglutarate aminotransferase | 2-oxoglutarate + L-phenylalanine ⇌ keto-phenylpyruvate + L-glutamate | intracellular | 2.6.1.1, 2.6.1.24, 2.6.1.42, 2.6.1.5, 2.6.1.57, 2.6.1.58, 2.6.1.60, 2.6.1.7, 2.6.1.9 | HIB_06000 or HIB_13230 or HIB_17970 or MetaCyc_GHI0_1851_MONOMER or MetaCyc_GHI0_1319_MONOMER | -
MNXR8072_i: L-phenylalanine:pyruvate aminotransferase | pyruvate + L-phenylalanine ⇌ keto-phenylpyruvate + L-alanine zwitterion | intracellular | 2.6.1.58 | HIB_06000 or HIB_13230 or HIB_17970 | -